AGORA2 Bacteroides vulgatus dnLKV7: CoA synthesis
Organism: Bacteroides vulgatus dnLKV7
12 reactions and 14 genes.

1. acyl-carrier protein synthase (ACPS1), EC 2.7.8.7
   apoprotein + CoA → acyl carrier protein + H+ + adenosine 3,5-bismonophosphate(4-)  (cytosol)
   Genes: WP_032935030.1 or C800_RS05510

2. ATP:Pantothenate 4-Phosphotransferase (r0578), EC 2.7.1.33
   ATP + pantetheine ⇌ ADP + H+ + Pantetheine 4-phosphate  (cytosol)
   Genes: 1235786.3.1335_8.peg or 1235786.3.536_9.peg

3. Phosphopantetheine Adenylyltransferase (Ec 2.7.7.3) (PTPAT)
   ATP + H+ + Pantetheine 4-phosphate → Dephospho-CoA + Diphosphate  (cytosol)
   Genes: 1235786.3.2481_15.peg or 1235786.3.3663_16.peg

4. Dephospho Coenzyme A Kinase (DPCOAK), EC 2.7.1.24
   ATP + Dephospho-CoA → ADP + CoA + H+  (cytosol)
   Genes: 1235786.3.1315_12.peg

5. 2 dehydropantoate formaldehyde lyase 3 methyl 2 oxobutanoate forming (2DHPL)
   2-Dehydropantoate ⇌ 3-methyl-2-oxobutanoate + formaldehyde  (cytosol)
   Genes: C800_RS14135 or C800_RS07745

6. 3-methyl-2-oxobutanoate hydroxymethyltransferase (MOHMT), EC 2.1.2.11
   3-methyl-2-oxobutanoate + H2O + 5,10-Methylenetetrahydrofolate → 2-Dehydropantoate + 5,6,7,8-Tetrahydrofolate  (cytosol)
   Genes: 1235786.3.803.peg

7. 2-dehydropantoate 2-reductase (DPR), EC 1.1.1.169
   2-Dehydropantoate + H+ + NADPH → NADP+ + (R)-Pantoate  (cytosol)
   Genes: 1235786.3.2454.peg

8. pantothenate synthase (PANTS), EC 6.3.2.1
   beta-alanine + ATP + (R)-Pantoate → AMP + H+ + (R)-Pantothenate + Diphosphate  (cytosol)
   Genes: 1235786.3.888.peg

9. Pantothenate Kinase (PNTK), EC 2.7.1.33
   ATP + (R)-Pantothenate → D-4-Phosphopantothenate + ADP + H+  (cytosol)
   Genes: 1235786.3.1335_8.peg or 1235786.3.536_9.peg

10. Phosphopantothenate-Cysteine Ligase (PPNCL3), EC 6.3.2.-, 6.3.2.5
   D-4-Phosphopantothenate + ATP + L-cysteine → N-((R)-4-Phosphopantothenoyl)-L-cysteine + AMP + H+ + Diphosphate  (cytosol)
   Genes: C800_RS16175

11. Phosphopantothenoylcysteine Decarboxylase (PPCDC), EC 4.1.1.36
   N-((R)-4-Phosphopantothenoyl)-L-cysteine + H+ → CO2 + Pantetheine 4-phosphate  (cytosol)
   Genes: 1235786.3.882.peg

12. (R)-4-Phosphopantothenate:L-Cysteine Ligase Ec:6.3.2.5 (r0671)
   D-4-Phosphopantothenate + CTP + L-cysteine → N-((R)-4-Phosphopantothenoyl)-L-cysteine + CMP + H+ + Diphosphate  (cytosol)
   Genes: 1235786.3.882.peg

Genes: C800_RS14135, C800_RS07745, WP_032935030.1, C800_RS05510, 1235786.3.1315_12.peg, 1235786.3.2454.peg, 1235786.3.803.peg, 1235786.3.888.peg, 1235786.3.1335_8.peg, 1235786.3.536_9.peg, 1235786.3.882.peg, C800_RS16175, 1235786.3.2481_15.peg, 1235786.3.3663_16.peg